Nucleotide Salvage Pathway in an organism or community that the file does not name
Subsystem of Generated from the BioCyc Pathway/Genome Database Methylococcus capsulatus Bath (xinlia/BuildGEM), a genome-scale metabolic model of an organism or community that the file does not name. It holds 6 reactions and 5 genes.
The model file names no subsystems; reactions are grouped by the subsystem or pathway that their identifiers have in BiGG, VMH, KEGG or MetaCyc, so a group may be only a fragment of its pathway.

1. Ribonucleoside-diphosphate reductase (ADP) (RNDR1), EC 1.17.4.1
   ADP + thioredoxin → dADP + H2O + thioredoxin disulfide  (CCO-CYTOSOL)
   Genes: MCA1634 or MCA1637 or MCA2543

2. Ribonucleoside-diphosphate reductase (GDP) (RNDR2), EC 1.17.4.1
   GDP + thioredoxin → dGDP + H2O + thioredoxin disulfide  (CCO-CYTOSOL)
   Genes: MCA1634 or MCA1637 or MCA2543

3. Ribonucleoside-diphosphate reductase (CDP) (RNDR3), EC 1.17.4.1
   CDP + thioredoxin → dCDP + H2O + thioredoxin disulfide  (CCO-CYTOSOL)
   Genes: MCA1634 or MCA1637 or MCA2543

4. Ribonucleoside-diphosphate reductase (UDP) (RNDR4), EC 1.17.4.1
   thioredoxin + UDP → dUDP + H2O + thioredoxin disulfide  (CCO-CYTOSOL)
   Genes: MCA1634 or MCA1637 or MCA2543

5. Thymidylate synthase (TMDS), EC 2.1.1.45
   dUMP + 5,10-methylenetetrahydropteroyl mono-L-glutamate → 7,8-dihydrofolate monoglutamate + dTMP  (CCO-CYTOSOL)
   Genes: MCA2728

6. ADPribose diphosphatase (ADPRDP), EC 3.6.1.13
   ADP-D-ribose + H2O → AMP + 2 H+ + D-ribose 5-phosphate  (CCO-CYTOSOL)
   Genes: MCA1477